# Cardiolipin Biosynthesis CL(8:0/a-17:0/a-21:0/24:0) (SMP0418513)

Organism: Mus musculus
Category: Metabolite Pathway / Metabolic

## Description
Cardiolipin (CL) is an important component of the inner mitochondrial membrane where it constitutes about 20% of the total lipid composition. It is essential for the optimal function of numerous enzymes that are involved in mitochondrial energy metabolism (Wikipedia). Cardiolipin biosynthesis occurs mainly in the mitochondria, but there also exists an alternative synthesis route for CDP-diacylglycerol that takes place in the endoplasmic reticulum. This second route may supplement this pathway. All membrane-localized enzymes are coloured dark green in the image. First, dihydroxyacetone phosphate (or glycerone phosphate) from glycolysis is used by the cytosolic enzyme glycerol-3-phosphate dehydrogenase [NAD(+)] to synthesize sn-glycerol 3-phosphate. Second, the mitochondrial outer membrane enzyme glycerol-3-phosphate acyltransferase esterifies an acyl-group to the sn-1 position of sn-glycerol 3-phosphate to form 1-acyl-sn-glycerol 3-phosphate (lysophosphatidic acid or LPA). Third, the enzyme 1-acyl-sn-glycerol-3-phosphate acyltransferase converts LPA into phosphatidic acid (PA or 1,2-diacyl-sn-glycerol 3-phosphate) by esterifying an acyl-group to the sn-2 position of the glycerol backbone. PA is then transferred to the inner mitochondrial membrane to continue cardiolipin synthesis. Fourth, magnesium-dependent phosphatidate cytidylyltransferase catalyzes the conversion of PA into CDP-diacylglycerol. Fifth, CDP-diacylglycerol--glycerol-3-phosphate 3-phosphatidyltransferase synthesizes phosphatidylglycerophosphate (PGP). Sixth, phosphatidylglycerophosphatase and protein-tyrosine phosphatase dephosphorylates PGP to form phosphatidylglycerol (PG). Last, cardiolipin synthase catalyzes the synthesis of cardiolipin by transferring a phosphatidyl group from a second CDP-diacylglycerol to PG. It requires a divalent metal cation cofactor.

## References
PMID 3027100, PMID 3755721, PMID 3015943, PMID 1721057, PMID 16682971, PMID 16141072